One subsystem of Prevotella buccalis UMB0536 16933 8 22 1 (ModelSEED/AGORA2_models), a genome-scale metabolic model of Hoylesella buccalis: 54 reactions and 29 genes.
The model file names no subsystems; reactions are grouped by the subsystem or pathway that their identifiers have in BiGG, VMH, KEGG or MetaCyc, so a group may be only a fragment of its pathway.

1. Adenylate Kinase, EC 2.7.4.3
   AMP + ATP ⇌ 2 ADP  (cytoplasm)
   Genes: CJ231_RS08375

2. Adenylate Cyclase, EC 4.6.1.1
   ATP → 3,5-cyclic AMP(1-) + Diphosphate  (cytoplasm)
   Genes: CJ231_RS02530 or CJ231_RS11420 or CJ231_RS11420 or CJ231_RS02530

3. ADPribose Diphosphatase, EC 3.6.1.13
   ADPribose + H2O → AMP + 2 H+ + alpha-D-Ribose 5-phosphate  (cytoplasm)
   Genes: CJ231_RS07090

4. Cytosine Deaminase, EC 3.5.4.1
   cytosine + H2O + H+ → Ammonium + uracil  (cytoplasm)
   Genes: CJ231_RS00205

5. Deoxyuridine Phosphorylase, EC 2.4.2.1, 2.4.2.2, 2.4.2.3, 2.4.2.4
   Deoxyuridine + phosphate ⇌ 2-Deoxy-D-ribose 1-phosphate + uracil  (cytoplasm)
   Genes: CJ231_RS05405 or CJ231_RS05180

6. Purine-Nucleoside Phosphorylase (Deoxyadenosine), EC 2.4.2.1
   2-deoxyadenosine + phosphate ⇌ 2-Deoxy-D-ribose 1-phosphate + Adenine  (cytoplasm)
   Genes: CJ231_RS05405 or CJ231_RS05180

7. Purine-Nucleoside Phosphorylase (Deoxyguanosine), EC 2.4.2.1, 2.4.2.4
   Deoxyguanosine + phosphate ⇌ 2-Deoxy-D-ribose 1-phosphate + Guanine  (cytoplasm)
   Genes: CJ231_RS05180 or CJ231_RS05405

8. Purine-Nucleoside Phosphorylase (Deoxyinosine), EC 2.4.2.1, 2.4.2.4
   Deoxyinosine + phosphate ⇌ 2-Deoxy-D-ribose 1-phosphate + Hypoxanthine  (cytoplasm)
   Genes: CJ231_RS05180 or CJ231_RS05405

9. Hypoxanthine Phosphoribosyltransferase (Hypoxanthine), EC 2.4.2.8
   Hypoxanthine + 5-Phospho-alpha-D-ribose 1-diphosphate → IMP + Diphosphate  (cytoplasm)
   Genes: CJ231_RS08380

10. 5-Nucleotidase (IMP), EC 3.1.3.5, 3.1.3.99
   H2O + IMP → Inosine + phosphate  (cytoplasm)
   Genes: CJ231_RS08250 or CJ231_RS08245 or CJ231_RS05700

11. Purine-Nucleoside Phosphorylase (Inosine), EC 2.4.2.1, 2.4.2.15
   Inosine + phosphate ⇌ Hypoxanthine + alpha-D-Ribose 1-phosphate  (cytoplasm)
   Genes: CJ231_RS05405 or CJ231_RS05180

12. Purine-Nucleoside Phosphorylase (Adenosine), EC 2.4.2.1
   Adenosine + phosphate ⇌ Adenine + alpha-D-Ribose 1-phosphate  (cytoplasm)
   Genes: CJ231_RS05405 or CJ231_RS05180

13. Adenine Phosphoribosyltransferase, EC 2.4.2.7, 2.4.2.8
   Adenine + 5-Phospho-alpha-D-ribose 1-diphosphate → AMP + Diphosphate  (cytoplasm)
   Genes: CJ231_RS00890

14. Purine-Nucleoside Phosphorylase (Guanosine), EC 2.4.2.1, 2.4.2.15
   Guanosine + phosphate ⇌ Guanine + alpha-D-Ribose 1-phosphate  (cytoplasm)
   Genes: CJ231_RS05405 or CJ231_RS05180

15. Guanine Deaminase, EC 3.5.4.3
   Guanine + H2O + H+ → Ammonium + Xanthine  (cytoplasm)
   Genes: CJ231_RS09710

16. Purine-Nucleoside Phosphorylase (Xanthosine), EC 2.4.2.-, 2.4.2.1
   phosphate + xanthosine ⇌ alpha-D-Ribose 1-phosphate + Xanthine  (cytoplasm)
   Genes: CJ231_RS05180 or CJ231_RS05405

17. Guanine Phosphoribosyltransferase, EC 2.4.2.22, 2.4.2.7, 2.4.2.8
   Guanine + 5-Phospho-alpha-D-ribose 1-diphosphate → GMP + Diphosphate  (cytoplasm)
   Genes: CJ231_RS08380

18. 5-Nucleotidase (GMP), EC 3.1.3.5
   GMP + H2O → Guanosine + phosphate  (cytoplasm)
   Genes: CJ231_RS05700 or CJ231_RS08245 or CJ231_RS08250

19. uracil phosphoribosyltransferase, EC 2.4.2.9
   5-Phospho-alpha-D-ribose 1-diphosphate + uracil → Diphosphate + UMP  (cytoplasm)
   Genes: CJ231_RS01060 and unknown gene

20. 5-Nucleotidase (UMP), EC 3.1.3.5
   H2O + UMP → phosphate + Uridine  (cytoplasm)
   Genes: CJ231_RS08245 or CJ231_RS05700 or CJ231_RS08250

21. Uridine Kinase (ATP:Uridine), EC 2.7.1.213, 2.7.1.48
   ATP + Uridine → ADP + H+ + UMP  (cytoplasm)
   Genes: CJ231_RS07190 or CJ231_RS00215

22. uridine kinase (GTP:Uridine), EC 2.7.1.48
   GTP + Uridine → GDP + H+ + UMP  (cytoplasm)
   Genes: CJ231_RS07190 or CJ231_RS00215

23. Cytidylate Kinase (CMP), EC 2.7.4.14, 2.7.4.25
   ATP + CMP ⇌ ADP + CDP  (cytoplasm)
   Genes: CJ231_RS03205 or CJ231_RS06765

24. Ribonucleoside-Diphosphate Reductase (CDP), EC 1.17.4.1
   CDP + Reduced thioredoxin → dCDP + H2O + Oxidized thioredoxin  (cytoplasm)
   Genes: CJ231_RS07100 or CJ231_RS07105

25. Cytidylate Kinase (dCMP), EC 2.7.4.13, 2.7.4.14, 2.7.4.25
   ATP + dCMP ⇌ ADP + dCDP  (cytoplasm)
   Genes: CJ231_RS03205 or CJ231_RS06765

26. Nucleoside-Diphosphate Kinase (ATP:GDP), EC 2.7.4.6
   ATP + GDP ⇌ ADP + GTP  (cytoplasm)

27. Nucleoside-Diphosphate Kinase (ATP:UDP), EC 2.7.4.6
   ATP + UDP ⇌ ADP + UTP  (cytoplasm)

28. ribonucleoside-triphosphate reductase (UTP), EC 1.17.4.2
   Reduced thioredoxin + UTP → dUTP + H2O + Oxidized thioredoxin  (cytoplasm)
   Genes: CJ231_RS08040

29. DUTP Diphosphatase, EC 3.6.1.-, 3.6.1.23, 3.6.1.9
   dUTP + H2O → dUMP + H+ + Diphosphate  (cytoplasm)
   Genes: CJ231_RS02295

30. 5-Nucleotidase (dUMP), EC 3.1.3.5, 3.1.3.89
   dUMP + H2O → Deoxyuridine + phosphate  (cytoplasm)
   Genes: CJ231_RS08250 or CJ231_RS05700 or CJ231_RS08245 or CJ231_RS12540

31. Deoxyuridine Kinase (ATP:Deoxyuridine), EC 2.7.1.145, 2.7.1.21
   ATP + Deoxyuridine → ADP + dUMP + H+  (cytoplasm)
   Genes: CJ231_RS07890

32. Thymidylate Synthase, EC 2.1.1.45
   dUMP + 5,10-Methylenetetrahydrofolate → 7,8-Dihydrofolate + dTMP  (cytoplasm)
   Genes: CJ231_RS10110 or CJ231_RS06055

33. DTMP Kinase, EC 2.7.4.12, 2.7.4.13, 2.7.4.9
   ATP + dTMP → ADP + dTDP  (cytoplasm)

34. Nucleoside-Diphosphate Kinase (ATP:dTDP), EC 2.7.4.6
   ATP + dTDP ⇌ ADP + dTTP  (cytoplasm)

35. 5-Nucleotidase (dTMP), EC 3.1.3.35, 3.1.3.5, 3.1.3.89
   dTMP + H2O → phosphate + Thymidine  (cytoplasm)
   Genes: CJ231_RS08245 or CJ231_RS05700 or CJ231_RS08250

36. Thymidine Kinase (ATP:Thymidine), EC 2.7.1.145, 2.7.1.21
   ATP + Thymidine → ADP + dTMP + H+  (cytoplasm)
   Genes: CJ231_RS07890

37. Nicotinate-Nucleotide Adenylyltransferase, EC 2.7.7.1, 2.7.7.18
   ATP + H+ + Nicotinate D-ribonucleotide → Deamino-NAD+ + Diphosphate  (cytoplasm)
   Genes: CJ231_RS00110

38. 5-Nucleotidase (XMP), EC 3.1.3.5
   H2O + Xanthosine 5-phosphate → phosphate + xanthosine  (cytoplasm)
   Genes: CJ231_RS08250 or CJ231_RS08245 or CJ231_RS05700

39. 5-Nucleotidase (dCMP), EC 3.1.3.5, 3.1.3.89
   dCMP + H2O → Deoxycytidine + phosphate  (cytoplasm)
   Genes: CJ231_RS08250 or CJ231_RS08245 or CJ231_RS05700

40. Deoxycytidine Deaminase, EC 3.5.4.5
   Deoxycytidine + H2O + H+ → Deoxyuridine + Ammonium  (cytoplasm)
   Genes: CJ231_RS05565

41. 5-Nucleotidase (CMP), EC 3.1.3.5, 3.1.3.91
   CMP + H2O → Cytidine + phosphate  (cytoplasm)
   Genes: CJ231_RS05700 or CJ231_RS08245 or CJ231_RS08250

42. Cytidine Deaminase, EC 3.5.4.5
   Cytidine + H2O + H+ → Ammonium + Uridine  (cytoplasm)
   Genes: CJ231_RS05565

43. ATPcytidine 5-Phosphotransferase, EC 2.7.1.213, 2.7.1.48
   ATP + Cytidine → ADP + CMP + H+  (cytoplasm)
   Genes: CJ231_RS07190 or CJ231_RS00215

44. cytidine kinase (GTP), EC 2.7.1.213, 2.7.1.48
   Cytidine + GTP → CMP + GDP + H+  (cytoplasm)
   Genes: CJ231_RS00215 or CJ231_RS07190

45. 5-Nucleotidase (dAMP), EC 3.1.3.5, 3.1.3.89
   dAMP(2-) + H2O → 2-deoxyadenosine + phosphate  (cytoplasm)
   Genes: CJ231_RS08250 or CJ231_RS08245 or CJ231_RS05700

46. 5-Nucleotidase (AMP), EC 3.1.3.5
   AMP + H2O → Adenosine + phosphate  (cytoplasm)
   Genes: CJ231_RS08250 or CJ231_RS08245 or CJ231_RS05700

47. 5-Nucleotidase (dGMP), EC 3.1.3.5, 3.1.3.89
   dGMP + H2O → Deoxyguanosine + phosphate  (cytoplasm)
   Genes: CJ231_RS05700 or CJ231_RS08245 or CJ231_RS08250

48. Ribonucleoside-Diphosphate Reductase (ADP), EC 1.17.4.1
   ADP + Reduced thioredoxin → dADP + H2O + Oxidized thioredoxin  (cytoplasm)
   Genes: CJ231_RS07100 or CJ231_RS07105

49. Ribonucleoside-Diphosphate Reductase (GDP), EC 1.17.4.1
   GDP + Reduced thioredoxin → dGDP + H2O + Oxidized thioredoxin  (cytoplasm)
   Genes: CJ231_RS07100 or CJ231_RS07105

50. Ribonucleoside-Diphosphate Reductase (UDP), EC 1.17.4.1
   Reduced thioredoxin + UDP → dUDP + H2O + Oxidized thioredoxin  (cytoplasm)
   Genes: CJ231_RS07100 or CJ231_RS07105

51. ribonucleoside-triphosphate reductase (ATP), EC 1.17.4.2
   ATP + Reduced thioredoxin → dATP + H2O + Oxidized thioredoxin  (cytoplasm)
   Genes: CJ231_RS08040

52. ribonucleoside-triphosphate reductase (GTP), EC 1.17.4.2
   GTP + Reduced thioredoxin → dGTP + H2O + Oxidized thioredoxin  (cytoplasm)
   Genes: CJ231_RS08040

53. Nucleoside triphosphate tripolyhydrolase, EC 3.1.5.1
   dGTP + H2O → Deoxyguanosine + triphosphate(5-)  (cytoplasm)
   Genes: CJ231_RS02290

54. ribonucleoside-triphosphate reductase (CTP), EC 1.17.4.2
   CTP + Reduced thioredoxin → dCTP + H2O + Oxidized thioredoxin  (cytoplasm)
   Genes: CJ231_RS08040

Genes: CJ231_RS08375, CJ231_RS02530, CJ231_RS11420, CJ231_RS07090, CJ231_RS00890, CJ231_RS00205, CJ231_RS05565, CJ231_RS07190, CJ231_RS00215, CJ231_RS03205, CJ231_RS06765, CJ231_RS07890, CJ231_RS05405, CJ231_RS05180, CJ231_RS02295, CJ231_RS09710, CJ231_RS08380, CJ231_RS00110, CJ231_RS08250, CJ231_RS05700, CJ231_RS08245, CJ231_RS12540, CJ231_RS02290, CJ231_RS07100, CJ231_RS07105, CJ231_RS08040, CJ231_RS10110, CJ231_RS06055, CJ231_RS01060

Subsystem: Nucleotide Salvage Pathway